Pathway: Carbon fixation in photosynthetic organisms - Afipia carboxidovorans OM5 (Goettingen)
KEGG pathway ocg00710
Organism: Afipia carboxidovorans OM5 (Goettingen) (Prokaryotes > Bacteria > Alphaproteobacteria > Afipia)
The steps and any description are KEGG's general ones. This genome's genes are matched to them by orthology.
Class: Metabolism > Energy metabolism

## Reductive pentose phosphate cycle (Calvin cycle) (module M00165, complete in this genome)
1) CO2 + D-Ribulose 1,5-bisphosphate => 3-Phospho-D-glycerate. D-Ribulose 1,5-bisphosphate + CO2 + H2O <=> 2 3-Phospho-D-glycerate (R00024, EC 4.1.1.39). Catalysed by ribulose-bisphosphate carboxylase large chain: cbbL (OCA5_pHCG300470); ribulose-bisphosphate carboxylase small chain: cbbS (OCA5_pHCG300480).
2) 3-Phospho-D-glycerate => 3-Phospho-D-glyceroyl phosphate. ATP + 3-Phospho-D-glycerate <=> ADP + 3-Phospho-D-glyceroyl phosphate (R01512, EC 2.7.2.3). Catalysed by phosphoglycerate kinase: pgk (OCA5_c08050), pgk (OCA5_pHCG300450).
3) 3-Phospho-D-glyceroyl phosphate => D-Glyceraldehyde 3-phosphate. D-Glyceraldehyde 3-phosphate + Orthophosphate + NAD+ <=> 3-Phospho-D-glyceroyl phosphate + NADH + H+ (R01061, EC 1.2.1.12). Catalysed by glyceraldehyde 3-phosphate dehydrogenase (phosphorylating): gapA (OCA5_c08060), gap (OCA5_pHCG300440).
4) D-Glyceraldehyde 3-phosphate <=> Glycerone phosphate (R01015, EC 5.3.1.1). Catalysed by triosephosphate isomerase (TIM): tpiA (OCA5_c17320).
5) D-Glyceraldehyde 3-phosphate + Glycerone phosphate => D-Fructose 1,6-bisphosphate. D-Fructose 1,6-bisphosphate <=> Glycerone phosphate + D-Glyceraldehyde 3-phosphate (R01068, EC 4.1.2.13). Catalysed by fructose-bisphosphate aldolase, class I: fbaB (OCA5_c08040); fructose-bisphosphate aldolase, class II: cbbA (OCA5_pHCG300460).
6) D-Fructose 1,6-bisphosphate => D-Fructose 6-phosphate. D-Fructose 1,6-bisphosphate + H2O <=> D-Fructose 6-phosphate + Orthophosphate (R00762, EC 3.1.3.11). Catalysed by fructose-1,6-bisphosphatase I: cbbF (OCA5_pHCG300410); fructose-1,6-bisphosphatase II / sedoheptulose-1,7-bisphosphatase: glpX (OCA5_c20090).
7) D-Fructose 6-phosphate + D-Glyceraldehyde 3-phosphate <=> D-Erythrose 4-phosphate + D-Xylulose 5-phosphate (R01067, EC 2.2.1.1). Catalysed by transketolase: tktA (OCA5_c08070), tkt (OCA5_c28900), cbbT (OCA5_pHCG300430).
8) D-Erythrose 4-phosphate + Glycerone phosphate => Sedoheptulose 1,7-bisphosphate. Sedoheptulose 1,7-bisphosphate <=> Glycerone phosphate + D-Erythrose 4-phosphate (R01829, EC 4.1.2.13). Catalysed by fructose-bisphosphate aldolase, class I: fbaB; fructose-bisphosphate aldolase, class II: cbbA.
9) From the product of step 7: D-Erythrose 4-phosphate + D-Fructose 6-phosphate => Sedoheptulose 7-phosphate + D-Glyceraldehyde 3-phosphate. Sedoheptulose 7-phosphate + D-Glyceraldehyde 3-phosphate <=> D-Erythrose 4-phosphate + D-Fructose 6-phosphate (R08575, EC 2.2.1.2). Catalysed by transaldolase / glucose-6-phosphate isomerase: tal (OCA5_c28910).
10) From the product of step 8: Sedoheptulose 1,7-bisphosphate => Sedoheptulose 7-phosphate. Sedoheptulose 1,7-bisphosphate + H2O <=> Sedoheptulose 7-phosphate + Orthophosphate (R01845, EC 3.1.3.11, 3.1.3.37). Catalysed by fructose-1,6-bisphosphatase II / sedoheptulose-1,7-bisphosphatase: glpX.
11) Sedoheptulose 7-phosphate + D-Glyceraldehyde 3-phosphate <=> D-Ribose 5-phosphate + D-Xylulose 5-phosphate (R01641, EC 2.2.1.1). Catalysed by transketolase: tktA, tkt, cbbT.
12) D-Ribose 5-phosphate <=> D-Ribulose 5-phosphate (R01056, EC 5.3.1.6). Catalysed by ribose 5-phosphate isomerase A: rpiA (OCA5_c15310).
13) From the product of step 11: D-Xylulose 5-phosphate => D-Ribulose 5-phosphate. D-Ribulose 5-phosphate <=> D-Xylulose 5-phosphate (R01529, EC 5.1.3.1). Catalysed by ribulose-phosphate 3-epimerase: rpe (OCA5_c25240), cbbE (OCA5_pHCG300500).
14) D-Ribulose 5-phosphate => D-Ribulose 1,5-bisphosphate. ATP + D-Ribulose 5-phosphate <=> ADP + D-Ribulose 1,5-bisphosphate (R01523, EC 2.7.1.19). Catalysed by phosphoribulokinase: cbbP (OCA5_pHCG300420).

## CAM (Crassulacean acid metabolism), dark (module M00168, complete in this genome)
1) Phosphoenolpyruvate + CO2 => Oxaloacetate. Orthophosphate + Oxaloacetate <=> H2O + Phosphoenolpyruvate + CO2 (R00345, EC 4.1.1.31). Catalysed by phosphoenolpyruvate carboxylase: ppc (OCA5_c26610).
2) Oxaloacetate => (S)-Malate. (S)-Malate + NAD+ <=> Oxaloacetate + NADH + H+ (R00342, EC 1.1.1.37). Catalysed by malate dehydrogenase: mdh (OCA5_c33630).

## CAM (Crassulacean acid metabolism), light (module M00169, complete in this genome)
1) (S)-Malate <=> Pyruvate + CO2. (S)-Malate + NADP+ <=> Pyruvate + CO2 + NADPH + H+ (R00216, EC 1.1.1.40). Catalysed by malate dehydrogenase (oxaloacetate-decarboxylating)(NADP+): maeA (OCA5_c17060).
2) Pyruvate => Phosphoenolpyruvate. ATP + Pyruvate + Orthophosphate <=> AMP + Phosphoenolpyruvate + Diphosphate (R00206, EC 2.7.9.1). Catalysed by pyruvate, orthophosphate dikinase: ppdK (OCA5_c11380).

## Further reactions
Oxaloacetate => Phosphoenolpyruvate. ATP + Oxaloacetate <=> ADP + Phosphoenolpyruvate + CO2 (R00341, EC 4.1.1.49). Catalysed by phosphoenolpyruvate carboxykinase (ATP): pckA (OCA5_c05700).

## Modules complete in this genome
CAM (Crassulacean acid metabolism), dark (M00168)
Reductive pentose phosphate cycle (Calvin cycle) (M00165)
CAM (Crassulacean acid metabolism), light (M00169)
